2,4-dinitrotoluene degradation in Acinetobacter baylyi ADP1
Subsystem of Published model iAbaylyiV4, a genome-scale metabolic model of Acinetobacter baylyi ADP1. It holds 1 reaction and 1 gene.
The model file names no subsystems; reactions are grouped by the subsystem or pathway that their identifiers have in BiGG, VMH, KEGG or MetaCyc, so a group may be only a fragment of its pathway.

reaction | equation | compartment | EC | gene rule | PMID
1.2.1.27-RXN: methylmalonate-semialdehyde dehydrogenase (acylating) | methylmalonate-semialdehyde + coenzyme a + nad => co2 + nadh + propionyl-coa | cytosol | - | ACIAD_RS07360 [ACIAD1604] | -